One subsystem of SRR9275562.asm1 (Gibbons-Lab/2021_microbiome_course_data), a genome-scale metabolic model of an organism or community that the file does not name: 3 reactions.
The model file names no subsystems; reactions are grouped by the subsystem or pathway that their identifiers have in BiGG, VMH, KEGG or MetaCyc, so a group may be only a fragment of its pathway.

reaction | equation | compartment | EC | gene rule | PMID
FMN dependent monooxygenase  hexanesulfonate | Flavin mononucleotide reduced C17H21N4O9P + Hexanesulfonate + O2 -> FMN C17H19N4O9P + H2O + H+ + Hexanal + Sulfite | cytosol | - | - | -
Sulfite reductase  NADPH2 | 3 H2O + Hydrogen sulfide + 3 NADP+ <-> 5 H+ + 3 NADPH + Sulfite | cytosol | 1.8.1.2 | - | -
FMN dependent monooxygenase  taurine | Flavin mononucleotide reduced C17H21N4O9P + O2 + Taurine -> Aminoacetaldehyde C2H5NO + FMN C17H19N4O9P + H2O + H+ + Sulfite | cytosol | - | - | -

Subsystem: Phosphate and sulfur